Glyoxylate Metabolism in an organism or community that the file does not name
Subsystem of SRR9275455.asm1 (Gibbons-Lab/2021_microbiome_course_data), a genome-scale metabolic model of an organism or community that the file does not name. It holds 4 reactions and 3 genes.
The model file names no subsystems; reactions are grouped by the subsystem or pathway that their identifiers have in BiGG, VMH, KEGG or MetaCyc, so a group may be only a fragment of its pathway.

reaction | equation | compartment | EC | gene rule | PMID
DHGLYH: Dehydroglycine Hydratase | Dehydroglycine + H2O + H+ -> Glyoxylate + Ammonium | cytosol | - | none (spontaneous) | -
GLYCLTDx: Glycolate dehydrogenase (NAD) | Glyoxylate + H+ + Nicotinamide adenine dinucleotide - reduced -> Glycolate + Nicotinamide adenine dinucleotide | cytosol | 1.1.1.26, 1.1.1.29, 1.1.1.79 | k141_31_68 or k141_4_24 | -
GLYCLTDy: Glycolate dehydrogenase (NADP) | Glyoxylate + H+ + Nicotinamide adenine dinucleotide phosphate - reduced -> Glycolate + Nicotinamide adenine dinucleotide phosphate | cytosol | 1.1.1.79 | k141_31_68 | -
GLYCK: Glycerate kinase | ATP + (R)-Glycerate -> 3-Phospho-D-glycerate + ADP + H+ | cytosol | 2.7.1.31 | k141_47_95 | -